Fructose and mannose metabolism in an organism or community that the file does not name
Subsystem of Model Exported from COBRA Toolbox (yms-xjtu/gsmmv1), a genome-scale metabolic model of an organism or community that the file does not name. It holds 7 reactions and 5 genes.

1. Protein-N(pai)-phosphohistidine:sugar N(pai)-phosphotransferase, EC 2.7.1.191
   D-Mannose + Protein N-pros-phosphohistidine ⇌ D-mannose-6-phosphate + Protein histidine  (cytosol)
   Genes: TX73_RS01840
   KEGG R02630

2. D-mannose-6-phosphate aldose-ketose-isomerase, EC 5.3.1.8
   D-mannose-6-phosphate ⇌ D-fructose-6-phosphate  (cytosol)
   Genes: TX73_RS17175
   KEGG R00772

3. D-Mannose 6-phosphate 1,6-phosphomutase, EC 5.4.2.8
   D-mannose-6-phosphate ⇌ D-Mannose1-phosphate  (cytosol)
   Genes: TX73_RS17170
   KEGG R01818

4. GTP:alpha-D-mannose-1-phosphate guanylyltransferase, EC 2.7.7.13
   GTP + D-Mannose1-phosphate → PPi + GDP-mannose  (cytosol)
   Genes: TX73_RS17175
   KEGG R00885

5. Protein-N(pai)-phosphohistidine:sugar N(pai)-phosphotransferase, EC 2.7.1.202
   D-Fructose + Protein N-pros-phosphohistidine ⇌ D-fructose-1-phosphate + Protein histidine  (cytosol)
   KEGG R03232

6. ATP:D-fructose-1-phosphate 6-phosphotransferase, EC 2.7.1.56
   ATP + D-fructose-1-phosphate → ADP + H+ + D-fructose-1,6-bisphosphate  (cytosol)
   Genes: TX73_RS01970
   KEGG R02071

7. D-Fructose 1-phosphate D-glyceraldehyde-3-phosphate-lyase, EC 4.1.2.13
   D-fructose-1-phosphate ⇌ Glycerone-phosphate + D-Glyceraldehyde  (cytosol)
   Genes: TX73_RS24105
   KEGG R02568

Genes: TX73_RS17175, TX73_RS17170, TX73_RS01970, TX73_RS24105, TX73_RS01840